978 (emmaatlls/git_repository_emma): Vitamins and Cofactor Biosynthesis
Organism: an organism or community that the file does not name
3 reactions and 3 genes.
The model file names no subsystems; reactions are grouped by the subsystem or pathway that their identifiers have in BiGG, VMH, KEGG or MetaCyc, so a group may be only a fragment of its pathway.

1. Acyl Carrier Protein Synthase, EC 3.6.1.-
   CoA + H2O => 2 H+ + Pantetheine 4'-phosphate + Adenosine 3',5'-bisphosphate  (cytosol)
   Genes: JMOCGI_03038

2. Adenosylcobinamide-phosphate synthase, EC 6.3.1.10
   Adenosyl-cobyric acid + 1-Aminopropan-2-ol + ATP => Adenosyl cobinamide + ADP + H+ + Phosphate  (cytosol)
   Genes: JMOCGI_00719

3. Adenosylcobinamide-phosphate synthase, EC 6.3.1.10
   Adenosyl-cobyric acid + D-1-Aminopropan-2-ol O-phosphate + ATP => Adenosyl cobinamide phosphate + ADP + H+ + Phosphate  (cytosol)
   Genes: JMOCGI_00718 or JMOCGI_00719